Pathway: Metabolic pathways - Anaplasma phagocytophilum Dog2 (part 1 of 3)
KEGG pathway apd01100
Organism: Anaplasma phagocytophilum Dog2 (Prokaryotes > Bacteria > Alphaproteobacteria > Anaplasma)
Projected from a reference pathway through KEGG orthologs, so not all of it need apply to this organism.
Class: Pathway map

Fatty acid biosynthesis, elongation (module M00083, complete in this genome):
Step 1: Acetyl-[acyl-carrier protein] + Malonyl-[acyl-carrier protein] <=> Acetoacetyl-[acp]. Acetyl-[acyl-carrier protein] + Malonyl-[acyl-carrier protein] <=> Acetoacetyl-[acp] + CO2 + Acyl-carrier protein (R04355, EC 2.3.1.179). Catalysed by 3-oxoacyl-[acyl-carrier-protein] synthase II: YYY_04280.
Step 2: Acetoacetyl-[acp] <=> (3R)-3-Hydroxybutanoyl-[acyl-carrier protein]. (3R)-3-Hydroxybutanoyl-[acyl-carrier protein] + NADP+ <=> Acetoacetyl-[acp] + NADPH + H+ (R04533, EC 1.1.1.100). Catalysed by 3-oxoacyl-[acyl-carrier protein] reductase: YYY_03165.
Step 3: (3R)-3-Hydroxybutanoyl-[acyl-carrier protein] <=> But-2-enoyl-[acyl-carrier protein]. (3R)-3-Hydroxybutanoyl-[acyl-carrier protein] <=> But-2-enoyl-[acyl-carrier protein] + H2O (R04428, EC 4.2.1.59). Catalysed by 3-hydroxyacyl-[acyl-carrier-protein] dehydratase: YYY_05645.
Step 4: But-2-enoyl-[acyl-carrier protein] <=> Butyryl-[acp]. Butyryl-[acp] + NAD+ <=> But-2-enoyl-[acyl-carrier protein] + NADH + H+ (R04429, EC 1.3.1.9). Catalysed by enoyl-[acyl-carrier protein] reductase I: YYY_02345; enoyl-[acyl-carrier protein] reductase II: YYY_04840. Alternatively: Butyryl-[acp] + NADP+ <=> But-2-enoyl-[acyl-carrier protein] + NADPH + H+ (R04430, EC 1.3.1.10). Catalysed by enoyl-[acyl-carrier protein] reductase I: YYY_02345.
Step 5: Butyryl-[acp] + Malonyl-[acyl-carrier protein] <=> 3-Oxohexanoyl-[acp]. Butyryl-[acp] + Malonyl-[acyl-carrier protein] <=> 3-Oxohexanoyl-[acp] + CO2 + Acyl-carrier protein (R04952, EC 2.3.1.179). Catalysed by 3-oxoacyl-[acyl-carrier-protein] synthase II: YYY_04280.
Step 6: 3-Oxohexanoyl-[acp] <=> (3R)-3-Hydroxyhexanoyl-[acyl-carrier protein]. (3R)-3-Hydroxyhexanoyl-[acyl-carrier protein] + NADP+ <=> 3-Oxohexanoyl-[acp] + NADPH + H+ (R04953, EC 1.1.1.100). Catalysed by 3-oxoacyl-[acyl-carrier protein] reductase: YYY_03165.
Step 7: (3R)-3-Hydroxyhexanoyl-[acyl-carrier protein] <=> trans-Hex-2-enoyl-[acp]. (3R)-3-Hydroxyhexanoyl-[acyl-carrier protein] <=> trans-Hex-2-enoyl-[acp] + H2O (R04954, EC 4.2.1.59). Catalysed by 3-hydroxyacyl-[acyl-carrier-protein] dehydratase: YYY_05645.
Step 8: trans-Hex-2-enoyl-[acp] <=> Hexanoyl-[acp]. Hexanoyl-[acp] + NAD+ <=> trans-Hex-2-enoyl-[acp] + NADH + H+ (R04955, EC 1.3.1.9). Catalysed by enoyl-[acyl-carrier protein] reductase I: YYY_02345; enoyl-[acyl-carrier protein] reductase II: YYY_04840. Alternatively: Hexanoyl-[acp] + NADP+ <=> trans-Hex-2-enoyl-[acp] + NADPH + H+ (R04956, EC 1.3.1.10). Catalysed by enoyl-[acyl-carrier protein] reductase I: YYY_02345.
Step 9: Hexanoyl-[acp] + Malonyl-[acyl-carrier protein] <=> 3-Oxooctanoyl-[acp]. Hexanoyl-[acp] + Malonyl-[acyl-carrier protein] <=> 3-Oxooctanoyl-[acp] + CO2 + Acyl-carrier protein (R04957, EC 2.3.1.179). Catalysed by 3-oxoacyl-[acyl-carrier-protein] synthase II: YYY_04280.
Step 10: 3-Oxooctanoyl-[acp] <=> (3R)-3-Hydroxyoctanoyl-[acyl-carrier protein]. (3R)-3-Hydroxyoctanoyl-[acyl-carrier protein] + NADP+ <=> 3-Oxooctanoyl-[acp] + NADPH + H+ (R04536, EC 1.1.1.100). Catalysed by 3-oxoacyl-[acyl-carrier protein] reductase: YYY_03165.
Step 11: (3R)-3-Hydroxyoctanoyl-[acyl-carrier protein] <=> trans-Oct-2-enoyl-[acp]. (3R)-3-Hydroxyoctanoyl-[acyl-carrier protein] <=> trans-Oct-2-enoyl-[acp] + H2O (R04537, EC 4.2.1.59). Catalysed by 3-hydroxyacyl-[acyl-carrier-protein] dehydratase: YYY_05645.
Step 12: trans-Oct-2-enoyl-[acp] <=> Octanoyl-[acp]. Octanoyl-[acp] + NAD+ <=> trans-Oct-2-enoyl-[acp] + NADH + H+ (R04958, EC 1.3.1.9). Catalysed by enoyl-[acyl-carrier protein] reductase I: YYY_02345; enoyl-[acyl-carrier protein] reductase II: YYY_04840. Alternatively: Octanoyl-[acp] + NADP+ <=> trans-Oct-2-enoyl-[acp] + NADPH + H+ (R04959, EC 1.3.1.10). Catalysed by enoyl-[acyl-carrier protein] reductase I: YYY_02345.
Step 13: Octanoyl-[acp] + Malonyl-[acyl-carrier protein] <=> 3-Oxodecanoyl-[acp]. Octanoyl-[acp] + Malonyl-[acyl-carrier protein] <=> 3-Oxodecanoyl-[acp] + CO2 + Acyl-carrier protein (R04960, EC 2.3.1.179). Catalysed by 3-oxoacyl-[acyl-carrier-protein] synthase II: YYY_04280.
Step 14: 3-Oxodecanoyl-[acp] <=> (3R)-3-Hydroxydecanoyl-[acyl-carrier protein]. (3R)-3-Hydroxydecanoyl-[acyl-carrier protein] + NADP+ <=> 3-Oxodecanoyl-[acp] + NADPH (R04534, EC 1.1.1.100). Catalysed by 3-oxoacyl-[acyl-carrier protein] reductase: YYY_03165.
Step 15: (3R)-3-Hydroxydecanoyl-[acyl-carrier protein] <=> trans-Dec-2-enoyl-[acp]. (3R)-3-Hydroxydecanoyl-[acyl-carrier protein] <=> trans-Dec-2-enoyl-[acp] + H2O (R04535, EC 4.2.1.59). Catalysed by 3-hydroxyacyl-[acyl-carrier-protein] dehydratase: YYY_05645.
Step 16: trans-Dec-2-enoyl-[acp] <=> Decanoyl-[acp]. Decanoyl-[acp] + NAD+ <=> trans-Dec-2-enoyl-[acp] + NADH + H+ (R04961, EC 1.3.1.9). Catalysed by enoyl-[acyl-carrier protein] reductase I: YYY_02345; enoyl-[acyl-carrier protein] reductase II: YYY_04840. Alternatively: Decanoyl-[acp] + NADP+ <=> trans-Dec-2-enoyl-[acp] + NADPH + H+ (R04962, EC 1.3.1.10). Catalysed by enoyl-[acyl-carrier protein] reductase I: YYY_02345.
Step 17: Decanoyl-[acp] + Malonyl-[acyl-carrier protein] <=> 3-Oxododecanoyl-[acp]. Decanoyl-[acp] + Malonyl-[acyl-carrier protein] <=> 3-Oxododecanoyl-[acp] + CO2 + Acyl-carrier protein (R04963, EC 2.3.1.179). Catalysed by 3-oxoacyl-[acyl-carrier-protein] synthase II: YYY_04280.
Step 18: 3-Oxododecanoyl-[acp] <=> (3R)-3-Hydroxydodecanoyl-[acyl-carrier protein]. (3R)-3-Hydroxydodecanoyl-[acyl-carrier protein] + NADP+ <=> 3-Oxododecanoyl-[acp] + NADPH + H+ (R04964, EC 1.1.1.100). Catalysed by 3-oxoacyl-[acyl-carrier protein] reductase: YYY_03165.
Step 19: (3R)-3-Hydroxydodecanoyl-[acyl-carrier protein] <=> trans-Dodec-2-enoyl-[acp]. (3R)-3-Hydroxydodecanoyl-[acyl-carrier protein] <=> trans-Dodec-2-enoyl-[acp] + H2O (R04965, EC 4.2.1.59). Catalysed by 3-hydroxyacyl-[acyl-carrier-protein] dehydratase: YYY_05645.
Step 20: trans-Dodec-2-enoyl-[acp] <=> Dodecanoyl-[acyl-carrier protein]. Dodecanoyl-[acyl-carrier protein] + NAD+ <=> trans-Dodec-2-enoyl-[acp] + NADH + H+ (R04724, EC 1.3.1.9). Catalysed by enoyl-[acyl-carrier protein] reductase I: YYY_02345; enoyl-[acyl-carrier protein] reductase II: YYY_04840. Alternatively: Dodecanoyl-[acyl-carrier protein] + NADP+ <=> trans-Dodec-2-enoyl-[acp] + NADPH + H+ (R04725, EC 1.3.1.10). Catalysed by enoyl-[acyl-carrier protein] reductase I: YYY_02345.
Step 21: Dodecanoyl-[acyl-carrier protein] + Malonyl-[acyl-carrier protein] <=> 3-Oxotetradecanoyl-[acp]. Dodecanoyl-[acyl-carrier protein] + Malonyl-[acyl-carrier protein] <=> 3-Oxotetradecanoyl-[acp] + CO2 + Acyl-carrier protein (R04726, EC 2.3.1.179). Catalysed by 3-oxoacyl-[acyl-carrier-protein] synthase II: YYY_04280.
Step 22: 3-Oxotetradecanoyl-[acp] <=> (3R)-3-Hydroxytetradecanoyl-[acyl-carrier protein]. (3R)-3-Hydroxytetradecanoyl-[acyl-carrier protein] + NADP+ <=> 3-Oxotetradecanoyl-[acp] + NADPH + H+ (R04566, EC 1.1.1.100). Catalysed by 3-oxoacyl-[acyl-carrier protein] reductase: YYY_03165.
Step 23: (3R)-3-Hydroxytetradecanoyl-[acyl-carrier protein] <=> trans-Tetradec-2-enoyl-[acp]. (3R)-3-Hydroxytetradecanoyl-[acyl-carrier protein] <=> trans-Tetradec-2-enoyl-[acp] + H2O (R04568, EC 4.2.1.59). Catalysed by 3-hydroxyacyl-[acyl-carrier-protein] dehydratase: YYY_05645.
Step 24: trans-Tetradec-2-enoyl-[acp] <=> Tetradecanoyl-[acp]. Tetradecanoyl-[acp] + NAD+ <=> trans-Tetradec-2-enoyl-[acp] + NADH + H+ (R04966, EC 1.3.1.9). Catalysed by enoyl-[acyl-carrier protein] reductase I: YYY_02345; enoyl-[acyl-carrier protein] reductase II: YYY_04840. Alternatively: Tetradecanoyl-[acp] + NADP+ <=> trans-Tetradec-2-enoyl-[acp] + NADPH + H+ (R04967, EC 1.3.1.10). Catalysed by enoyl-[acyl-carrier protein] reductase I: YYY_02345.
Step 25: Tetradecanoyl-[acp] + Malonyl-[acyl-carrier protein] <=> 3-Oxohexadecanoyl-[acp]. Tetradecanoyl-[acp] + Malonyl-[acyl-carrier protein] <=> 3-Oxohexadecanoyl-[acp] + CO2 + Acyl-carrier protein (R04968, EC 2.3.1.179). Catalysed by 3-oxoacyl-[acyl-carrier-protein] synthase II: YYY_04280.
Step 26: 3-Oxohexadecanoyl-[acp] <=> (3R)-3-Hydroxypalmitoyl-[acyl-carrier protein]. (3R)-3-Hydroxypalmitoyl-[acyl-carrier protein] + NADP+ <=> 3-Oxohexadecanoyl-[acp] + NADPH + H+ (R04543, EC 1.1.1.100). Catalysed by 3-oxoacyl-[acyl-carrier protein] reductase: YYY_03165.
Step 27: (3R)-3-Hydroxypalmitoyl-[acyl-carrier protein] <=> trans-Hexadec-2-enoyl-[acp]. (3R)-3-Hydroxypalmitoyl-[acyl-carrier protein] <=> trans-Hexadec-2-enoyl-[acp] + H2O (R04544, EC 4.2.1.59). Catalysed by 3-hydroxyacyl-[acyl-carrier-protein] dehydratase: YYY_05645.
Step 28: trans-Hexadec-2-enoyl-[acp] <=> Hexadecanoyl-[acp]. Hexadecanoyl-[acp] + NAD+ <=> trans-Hexadec-2-enoyl-[acp] + NADH + H+ (R04969, EC 1.3.1.9). Catalysed by enoyl-[acyl-carrier protein] reductase I: YYY_02345; enoyl-[acyl-carrier protein] reductase II: YYY_04840. Alternatively: Hexadecanoyl-[acp] + NADP+ <=> trans-Hexadec-2-enoyl-[acp] + NADPH + H+ (R04970, EC 1.3.1.10). Catalysed by enoyl-[acyl-carrier protein] reductase I: YYY_02345.

Citrate cycle (TCA cycle, Krebs cycle) (module M00009, complete in this genome):
Step 1: Acetyl-CoA + Oxaloacetate <=> Citrate. Citrate + CoA <=> Acetyl-CoA + H2O + Oxaloacetate (R00351, EC 2.3.3.1). Catalysed by citrate synthase: gltA (YYY_05765).
Step 2: Citrate <=> Isocitrate. Citrate <=> cis-Aconitate + H2O (R01325, EC 4.2.1.3). Catalysed by aconitate hydratase: acnA (YYY_05195). Then: Isocitrate <=> cis-Aconitate + H2O (R01900, EC 4.2.1.3). Catalysed by aconitate hydratase: acnA. Alternatively: Citrate <=> Isocitrate (R01324, EC 4.2.1.3). Catalysed by aconitate hydratase: acnA.
Step 3: Isocitrate <=> 2-Oxoglutarate. Isocitrate + NADP+ <=> Oxalosuccinate + NADPH + H+ (R01899, EC 1.1.1.42). Catalysed by isocitrate dehydrogenase: YYY_05455. Then: Oxalosuccinate <=> 2-Oxoglutarate + CO2 (R00268, EC 1.1.1.42). Catalysed by isocitrate dehydrogenase: YYY_05455. Alternatively: Isocitrate + NADP+ <=> 2-Oxoglutarate + CO2 + NADPH + H+ (R00267, EC 1.1.1.42). Catalysed by isocitrate dehydrogenase: YYY_05455.
Step 4: 2-Oxoglutarate + Enzyme N6-(lipoyl)lysine => [Dihydrolipoyllysine-residue succinyltransferase] S-succinyldihydrolipoyllysine. 2-Oxoglutarate + Thiamin diphosphate <=> 3-Carboxy-1-hydroxypropyl-ThPP + CO2 (R00621, EC 1.2.4.2). Catalysed by 2-oxoglutarate dehydrogenase E1 component: sucA (YYY_03975). Then: 3-Carboxy-1-hydroxypropyl-ThPP + Enzyme N6-(lipoyl)lysine <=> [Dihydrolipoyllysine-residue succinyltransferase] S-succinyldihydrolipoyllysine + Thiamin diphosphate (R03316, EC 1.2.4.2). Catalysed by 2-oxoglutarate dehydrogenase E1 component: sucA. Alternatively: 2-Oxoglutarate + Enzyme N6-(lipoyl)lysine <=> [Dihydrolipoyllysine-residue succinyltransferase] S-succinyldihydrolipoyllysine + CO2 (R01700, EC 1.2.4.2). Catalysed by 2-oxoglutarate dehydrogenase E1 component: sucA.
Step 5: [Dihydrolipoyllysine-residue succinyltransferase] S-succinyldihydrolipoyllysine => Succinyl-CoA + Enzyme N6-(dihydrolipoyl)lysine. Succinyl-CoA + Enzyme N6-(dihydrolipoyl)lysine <=> CoA + [Dihydrolipoyllysine-residue succinyltransferase] S-succinyldihydrolipoyllysine (R02570, EC 2.3.1.61). Catalysed by 2-oxoglutarate dehydrogenase E2 component (dihydrolipoamide succinyltransferase): YYY_05600.
Step 6: Enzyme N6-(dihydrolipoyl)lysine <=> Enzyme N6-(lipoyl)lysine. Enzyme N6-(dihydrolipoyl)lysine + NAD+ <=> Enzyme N6-(lipoyl)lysine + NADH + H+ (R07618, EC 1.8.1.4). Catalysed by dihydrolipoyl dehydrogenase: YYY_00315, YYY_01935, YYY_04940.
Step 7: Succinyl-CoA <=> Succinate. ATP + Succinate + CoA <=> ADP + Orthophosphate + Succinyl-CoA (R00405, EC 6.2.1.5). Catalysed by succinyl-CoA synthetase alpha subunit: YYY_04865; succinyl-CoA synthetase beta subunit: sucC (YYY_04860).
Step 8: Succinate <=> Fumarate. Quinone + Succinate <=> Hydroquinone + Fumarate (R02164, EC 1.3.5.1). Catalysed by succinate dehydrogenase flavoprotein subunit: YYY_00770, YYY_00785; succinate dehydrogenase iron-sulfur subunit: sdhB (YYY_00775), sdhB (YYY_00790); succinate dehydrogenase cytochrome b subunit: YYY_04605; succinate dehydrogenase membrane anchor subunit: YYY_04600.
Step 9: Fumarate <=> (S)-Malate. (S)-Malate <=> Fumarate + H2O (R01082, EC 4.2.1.2). Catalysed by fumarate hydratase, class II: fumC (YYY_01195).
Step 10: (S)-Malate <=> Oxaloacetate. (S)-Malate + NAD+ <=> Oxaloacetate + NADH + H+ (R00342, EC 1.1.1.37). Catalysed by malate dehydrogenase: YYY_02995.

De novo purine biosynthesis, PRPP + glutamine => IMP (module M00048, complete in this genome):
Step 1: 5-Phospho-alpha-D-ribose 1-diphosphate + L-Glutamine <=> 5-Phosphoribosylamine. 5-Phosphoribosylamine + Diphosphate + L-Glutamate <=> L-Glutamine + 5-Phospho-alpha-D-ribose 1-diphosphate + H2O (R01072, EC 2.4.2.14). Catalysed by amidophosphoribosyltransferase: YYY_06090.
Step 2: 5-Phosphoribosylamine <=> 5'-Phosphoribosylglycinamide. ATP + 5-Phosphoribosylamine + Glycine <=> ADP + Orthophosphate + 5'-Phosphoribosylglycinamide (R04144, EC 6.3.4.13). Catalysed by phosphoribosylamine---glycine ligase: YYY_05040.
Step 3: 5'-Phosphoribosylglycinamide <=> 5'-Phosphoribosyl-N-formylglycinamide. 10-Formyltetrahydrofolate + 5'-Phosphoribosylglycinamide <=> Tetrahydrofolate + 5'-Phosphoribosyl-N-formylglycinamide (R04325, EC 2.1.2.2). Catalysed by phosphoribosylglycinamide formyltransferase 1: YYY_00430, YYY_01120.
Step 4: 5'-Phosphoribosyl-N-formylglycinamide <=> 2-(Formamido)-N1-(5'-phosphoribosyl)acetamidine. ATP + 5'-Phosphoribosyl-N-formylglycinamide + L-Glutamine + H2O <=> ADP + Orthophosphate + 2-(Formamido)-N1-(5'-phosphoribosyl)acetamidine + L-Glutamate (R04463, EC 6.3.5.3). Catalysed by phosphoribosylformylglycinamidine synthase subunit PurQ / glutaminase: YYY_01085; phosphoribosylformylglycinamidine synthase subunit PurSL: YYY_01035.
Step 5: 2-(Formamido)-N1-(5'-phosphoribosyl)acetamidine <=> Aminoimidazole ribotide. ATP + 2-(Formamido)-N1-(5'-phosphoribosyl)acetamidine <=> ADP + Orthophosphate + Aminoimidazole ribotide (R04208, EC 6.3.3.1). Catalysed by phosphoribosylformylglycinamidine cyclo-ligase: YYY_00980, YYY_01020.
Step 6: Aminoimidazole ribotide <=> 5-Carboxyamino-1-(5-phospho-D-ribosyl)imidazole. ATP + Aminoimidazole ribotide + HCO3- <=> ADP + Orthophosphate + 5-Carboxyamino-1-(5-phospho-D-ribosyl)imidazole (R07404, EC 6.3.4.18). Catalysed by 5-(carboxyamino)imidazole ribonucleotide synthase: YYY_05205.
Step 7: 5-Carboxyamino-1-(5-phospho-D-ribosyl)imidazole <=> 1-(5-Phospho-D-ribosyl)-5-amino-4-imidazolecarboxylate (R07405, EC 5.4.99.18). Catalysed by 5-(carboxyamino)imidazole ribonucleotide mutase: purE (YYY_05985).
Step 8: 1-(5-Phospho-D-ribosyl)-5-amino-4-imidazolecarboxylate <=> 1-(5'-Phosphoribosyl)-5-amino-4-(N-succinocarboxamide)-imidazole. ATP + 1-(5-Phospho-D-ribosyl)-5-amino-4-imidazolecarboxylate + L-Aspartate <=> ADP + Orthophosphate + 1-(5'-Phosphoribosyl)-5-amino-4-(N-succinocarboxamide)-imidazole (R04591, EC 6.3.2.6). Catalysed by phosphoribosylaminoimidazole-succinocarboxamide synthase: YYY_00600.
Step 9: 1-(5'-Phosphoribosyl)-5-amino-4-(N-succinocarboxamide)-imidazole <=> 1-(5'-Phosphoribosyl)-5-amino-4-imidazolecarboxamide. 1-(5'-Phosphoribosyl)-5-amino-4-(N-succinocarboxamide)-imidazole <=> Fumarate + 1-(5'-Phosphoribosyl)-5-amino-4-imidazolecarboxamide (R04559, EC 4.3.2.2). Catalysed by adenylosuccinate lyase: YYY_03990.
Step 10: 1-(5'-Phosphoribosyl)-5-amino-4-imidazolecarboxamide <=> 1-(5'-Phosphoribosyl)-5-formamido-4-imidazolecarboxamide. 10-Formyltetrahydrofolate + 1-(5'-Phosphoribosyl)-5-amino-4-imidazolecarboxamide <=> Tetrahydrofolate + 1-(5'-Phosphoribosyl)-5-formamido-4-imidazolecarboxamide (R04560, EC 2.1.2.3). Catalysed by phosphoribosylaminoimidazolecarboxamide formyltransferase / IMP cyclohydrolase: YYY_05640.
Step 11: 1-(5'-Phosphoribosyl)-5-formamido-4-imidazolecarboxamide <=> IMP. IMP + H2O <=> 1-(5'-Phosphoribosyl)-5-formamido-4-imidazolecarboxamide (R01127, EC 3.5.4.10). Catalysed by phosphoribosylaminoimidazolecarboxamide formyltransferase / IMP cyclohydrolase: YYY_05640.

Deoxyribonucleotide biosynthesis, ADP/GDP/CDP/UDP => dATP/dGTP/dCTP/dUTP (module M00053, complete in this genome):
Step 1: ADP <=> dADP. dADP + Thioredoxin disulfide + H2O <=> Thioredoxin + ADP (R02017, EC 1.17.4.1). Catalysed by ribonucleoside-diphosphate reductase alpha chain: YYY_01595; ribonucleoside-diphosphate reductase beta chain: YYY_02705.
Step 2: dADP <=> dATP. ATP + dADP <=> ADP + dATP (R01137, EC 2.7.4.6). Catalysed by nucleoside-diphosphate kinase: ndk (YYY_05695).
Step 3: New starting compound: GDP <=> dGDP. dGDP + Thioredoxin disulfide + H2O <=> GDP + Thioredoxin (R02019, EC 1.17.4.1). Catalysed by ribonucleoside-diphosphate reductase alpha chain: YYY_01595; ribonucleoside-diphosphate reductase beta chain: YYY_02705.
Step 4: dGDP <=> dGTP. ATP + dGDP <=> ADP + dGTP (R01857, EC 2.7.4.6). Catalysed by nucleoside-diphosphate kinase: ndk.
Step 5: New starting compound: CDP <=> dCDP. dCDP + Thioredoxin disulfide + H2O <=> Thioredoxin + CDP (R02024, EC 1.17.4.1). Catalysed by ribonucleoside-diphosphate reductase alpha chain: YYY_01595; ribonucleoside-diphosphate reductase beta chain: YYY_02705.
Step 6: dCDP <=> dCTP. ATP + dCDP <=> ADP + dCTP (R02326, EC 2.7.4.6). Catalysed by nucleoside-diphosphate kinase: ndk.
Step 7: New starting compound: UDP <=> dUDP. dUDP + Thioredoxin disulfide + H2O <=> Thioredoxin + UDP (R02018, EC 1.17.4.1). Catalysed by ribonucleoside-diphosphate reductase alpha chain: YYY_01595; ribonucleoside-diphosphate reductase beta chain: YYY_02705.
Step 8: dUDP <=> dUTP. ATP + dUDP <=> ADP + dUTP (R02331, EC 2.7.4.6). Catalysed by nucleoside-diphosphate kinase: ndk.

Pyrimidine deoxyribonucleotide biosynthesis, UDP => dTTP (module M00938, complete in this genome):
Step 1: UDP <=> dUDP. Reaction R02018 (YYY_01595, YYY_02705), as in step 7 of module M00053.
Step 2: dUDP <=> dUTP. Reaction R02331 (ndk), as in step 8 of module M00053.
Step 3: dUTP <=> dUMP. dUTP + H2O <=> dUMP + Diphosphate (R02100, EC 3.6.1.23). Catalysed by dUTP diphosphatase: YYY_01855.
Step 4: dUMP <=> dTMP. 5,10-Methylenetetrahydrofolate + dUMP + NADPH + H+ <=> Tetrahydrofolate + dTMP + NADP+ (R06613, EC 2.1.1.148). Catalysed by thymidylate synthase (FAD): YYY_00795.
Step 5: dTMP <=> dTDP. ATP + dTMP <=> ADP + dTDP (R02094, EC 2.7.4.9). Catalysed by dTMP kinase: YYY_00460.
Step 6: dTDP <=> dTTP. ATP + dTDP <=> ADP + dTTP (R02093, EC 2.7.4.6). Catalysed by nucleoside-diphosphate kinase: ndk.

Guanine ribonucleotide biosynthesis, IMP => GDP,GTP (module M00050, complete in this genome):
Step 1: IMP <=> Xanthosine 5'-phosphate. IMP + NAD+ + H2O <=> Xanthosine 5'-phosphate + NADH + H+ (R01130, EC 1.1.1.205). Catalysed by IMP dehydrogenase: YYY_00435.
Step 2: Xanthosine 5'-phosphate <=> GMP. ATP + Xanthosine 5'-phosphate + Ammonia <=> AMP + Diphosphate + GMP (R01230, EC 6.3.5.2). Catalysed by GMP synthase (glutamine-hydrolysing): YYY_05770. Alternatively: ATP + Xanthosine 5'-phosphate + L-Glutamine + H2O <=> AMP + Diphosphate + GMP + L-Glutamate (R01231, EC 6.3.5.2). Catalysed by GMP synthase (glutamine-hydrolysing): YYY_05770.
Step 3: GMP <=> GDP. ATP + GMP <=> ADP + GDP (R00332, EC 2.7.4.8). Catalysed by guanylate kinase: YYY_00725, YYY_00835.
Step 4: GDP <=> GTP. ATP + GDP <=> ADP + GTP (R00330, EC 2.7.4.6). Catalysed by nucleoside-diphosphate kinase: ndk.

Pyrimidine ribonucleotide biosynthesis, UMP => UDP/UTP,CDP/CTP (module M00052, complete in this genome):
Step 1: UMP <=> UDP. ATP + UMP <=> ADP + UDP (R00158, EC 2.7.4.22). Catalysed by uridylate kinase: pyrH (YYY_00565).
Step 2: UDP <=> UTP. ATP + UDP <=> ADP + UTP (R00156, EC 2.7.4.6). Catalysed by nucleoside-diphosphate kinase: ndk.
Step 3: UTP <=> CTP. ATP + UTP + Ammonia <=> ADP + Orthophosphate + CTP (R00571, EC 6.3.4.2). Catalysed by CTP synthase: pyrG (YYY_00175). Alternatively: ATP + UTP + L-Glutamine + H2O <=> ADP + Orthophosphate + CTP + L-Glutamate (R00573, EC 6.3.4.2). Catalysed by CTP synthase: pyrG.
Step 4: CTP <=> CDP. ATP + CDP <=> ADP + CTP (R00570, EC 2.7.4.6). Catalysed by nucleoside-diphosphate kinase: ndk.

Pentose phosphate pathway, non-oxidative phase, fructose-6P => ribose-5P (module M00007, complete in this genome):
Step 1: D-Fructose 6-phosphate + D-Glyceraldehyde 3-phosphate <=> D-Erythrose 4-phosphate + D-Xylulose 5-phosphate (R01067, EC 2.2.1.1). Catalysed by transketolase: YYY_01290, YYY_01635.
Step 2: D-Erythrose 4-phosphate + D-Fructose 6-phosphate <=> Sedoheptulose 7-phosphate + D-Glyceraldehyde 3-phosphate. Sedoheptulose 7-phosphate + D-Glyceraldehyde 3-phosphate <=> D-Erythrose 4-phosphate + D-Fructose 6-phosphate (R08575, EC 2.2.1.2). Catalysed by transaldolase: YYY_02430.
Step 3: Sedoheptulose 7-phosphate + D-Glyceraldehyde 3-phosphate <=> D-Ribose 5-phosphate + D-Xylulose 5-phosphate (R01641, EC 2.2.1.1). Catalysed by transketolase: YYY_01290, YYY_01635.
Step 4: D-Xylulose 5-phosphate <=> D-Ribulose 5-phosphate. D-Ribulose 5-phosphate <=> D-Xylulose 5-phosphate (R01529, EC 5.1.3.1). Catalysed by ribulose-phosphate 3-epimerase: YYY_00010.
Step 5: D-Ribulose 5-phosphate <=> D-Ribose 5-phosphate. D-Ribose 5-phosphate <=> D-Ribulose 5-phosphate (R01056, EC 5.3.1.6). Catalysed by ribose 5-phosphate isomerase B: YYY_03060.

Biotin biosynthesis, pimeloyl-ACP/CoA => biotin (module M00123, complete in this genome):
Step 1: Pimeloyl-[acyl-carrier protein] <=> 8-Amino-7-oxononanoate. Pimeloyl-[acyl-carrier protein] + L-Alanine <=> 8-Amino-7-oxononanoate + Acyl-carrier protein + CO2 (R10124, EC 2.3.1.47). Catalysed by 8-amino-7-oxononanoate synthase: YYY_04690.
Step 2: New starting compound: Pimeloyl-CoA <=> 8-Amino-7-oxononanoate. Pimeloyl-CoA + L-Alanine <=> 8-Amino-7-oxononanoate + CoA + CO2 (R03210, EC 2.3.1.47). Catalysed by 8-amino-7-oxononanoate synthase: YYY_04690.
Step 3: 8-Amino-7-oxononanoate <=> 7,8-Diaminononanoate. S-Adenosyl-L-methionine + 8-Amino-7-oxononanoate <=> S-Adenosyl-4-methylthio-2-oxobutanoate + 7,8-Diaminononanoate (R03231, EC 2.6.1.62). Catalysed by adenosylmethionine---8-amino-7-oxononanoate aminotransferase: YYY_02390.
Step 4: 7,8-Diaminononanoate <=> Dethiobiotin. ATP + 7,8-Diaminononanoate + CO2 <=> ADP + Orthophosphate + Dethiobiotin (R03182, EC 6.3.3.3). Catalysed by dethiobiotin synthetase: YYY_05745.
Step 5: Dethiobiotin <=> Biotin. Dethiobiotin + Sulfur donor + 2 S-Adenosyl-L-methionine + 2 e- + 2 H+ <=> Biotin + 2 L-Methionine + 2 5'-Deoxyadenosine (R01078, EC 2.8.1.6). Catalysed by biotin synthase: YYY_01055.

Adenine ribonucleotide biosynthesis, IMP => ADP,ATP (module M00049, complete in this genome):
Step 1: IMP <=> N6-(1,2-Dicarboxyethyl)-AMP. GTP + IMP + L-Aspartate <=> GDP + Orthophosphate + N6-(1,2-Dicarboxyethyl)-AMP (R01135, EC 6.3.4.4). Catalysed by adenylosuccinate synthase: YYY_01615.
Step 2: N6-(1,2-Dicarboxyethyl)-AMP <=> AMP. N6-(1,2-Dicarboxyethyl)-AMP <=> Fumarate + AMP (R01083, EC 4.3.2.2). Catalysed by adenylosuccinate lyase: YYY_03990.
Step 3: AMP <=> ADP. ATP + AMP <=> 2 ADP (R00127, EC 2.7.4.3). Catalysed by adenylate kinase: YYY_01445.
Step 4: ADP <=> ATP. ATP + NDP <=> ADP + Nucleoside triphosphate (R00331, EC 2.7.4.6). Catalysed by nucleoside-diphosphate kinase: ndk.

Lipoic acid biosynthesis, plants and bacteria, octanoyl-ACP => dihydrolipoyl-E2/H (module M00881, complete in this genome):
Step 1: Octanoyl-[acp] <=> [Lipoyl-carrier protein E2]-N6-octanoyl-L-lysine. Octanoyl-[acp] + Lipoyl-carrier protein E2 <=> [Lipoyl-carrier protein E2]-N6-octanoyl-L-lysine + Acyl-carrier protein (R12427, EC 2.3.1.181). Catalysed by lipoyl(octanoyl) transferase: YYY_01180.
Step 2: [Lipoyl-carrier protein E2]-N6-octanoyl-L-lysine <=> Enzyme N6-(dihydrolipoyl)lysine. [Lipoyl-carrier protein E2]-N6-octanoyl-L-lysine + [Fe-S] cluster scaffold protein carrying a [4Fe-4S]2+ cluster + 2 S-Adenosyl-L-methionine + 2 Reduced [2Fe-2S] ferredoxin + 8 H+ <=> Enzyme N6-(dihydrolipoyl)lysine + [Fe-S] cluster scaffold protein + 2 Hydrogen sulfide + 4 Fe2+ + 2 L-Methionine + 2 5'-Deoxyadenosine + 2 Oxidized [2Fe-2S] ferredoxin (R12423, EC 2.8.1.8). Catalysed by lipoyl synthase: YYY_01785.
Step 3: From the substrate of step 1: Octanoyl-[acp] <=> [Glycine cleavage system H]-N6-octanoyl-L-lysine. Octanoyl-[acp] + Glycine cleavage system H <=> [Glycine cleavage system H]-N6-octanoyl-L-lysine + Acyl-carrier protein (R12428, EC 2.3.1.181). Catalysed by lipoyl(octanoyl) transferase: YYY_01180.
Step 4: [Glycine cleavage system H]-N6-octanoyl-L-lysine <=> Dihydrolipoylprotein. [Glycine cleavage system H]-N6-octanoyl-L-lysine + [Fe-S] cluster scaffold protein carrying a [4Fe-4S]2+ cluster + 2 S-Adenosyl-L-methionine + 2 Reduced [2Fe-2S] ferredoxin + 8 H+ <=> Dihydrolipoylprotein + [Fe-S] cluster scaffold protein + 2 Hydrogen sulfide + 4 Fe2+ + 2 L-Methionine + 2 5'-Deoxyadenosine + 2 Oxidized [2Fe-2S] ferredoxin (R12424, EC 2.8.1.8). Catalysed by lipoyl synthase: YYY_01785.

Phosphatidylethanolamine (PE) biosynthesis, PA => PS => PE (module M00093, complete in this genome):
Step 1: Phosphatidate <=> CDP-diacylglycerol. CTP + Phosphatidate <=> Diphosphate + CDP-diacylglycerol (R01799, EC 2.7.7.41). Catalysed by phosphatidate cytidylyltransferase: YYY_00580.
Step 2: CDP-diacylglycerol <=> Phosphatidylserine. CDP-diacylglycerol + L-Serine <=> CMP + Phosphatidylserine (R01800, EC 2.7.8.8). Catalysed by CDP-diacylglycerol---serine O-phosphatidyltransferase: YYY_02635.
Step 3: Phosphatidylserine <=> Phosphatidylethanolamine. Phosphatidylserine <=> Phosphatidylethanolamine + CO2 (R02055, EC 4.1.1.65). Catalysed by phosphatidylserine decarboxylase: YYY_02640.

Glutathione biosynthesis, glutamate => glutathione (module M00118, complete in this genome):
Step 1: L-Glutamate <=> gamma-L-Glutamyl-L-cysteine. ATP + L-Glutamate + L-Cysteine <=> ADP + Orthophosphate + gamma-L-Glutamyl-L-cysteine (R00894, EC 6.3.2.2). Catalysed by glutamate---cysteine ligase: YYY_05760.
Step 2: gamma-L-Glutamyl-L-cysteine <=> Glutathione. ATP + gamma-L-Glutamyl-L-cysteine + Glycine <=> ADP + Orthophosphate + Glutathione (R00497, EC 6.3.2.3). Catalysed by glutathione synthase: YYY_00935.

CAM (Crassulacean acid metabolism), light (module M00169, complete in this genome):
Step 1: (S)-Malate <=> Pyruvate + CO2. (S)-Malate + NADP+ <=> Pyruvate + CO2 + NADPH + H+ (R00216, EC 1.1.1.40). Catalysed by malate dehydrogenase (oxaloacetate-decarboxylating)(NADP+): YYY_00195.
Step 2: Pyruvate <=> Phosphoenolpyruvate. ATP + Pyruvate + Orthophosphate <=> AMP + Phosphoenolpyruvate + Diphosphate (R00206, EC 2.7.9.1). Catalysed by pyruvate, orthophosphate dikinase: YYY_00900.

Proline degradation, proline => glutamate (module M00970, complete in this genome):
Step 1: L-Proline <=> (S)-1-Pyrroline-5-carboxylate. L-Proline + Quinone <=> (S)-1-Pyrroline-5-carboxylate + Hydroquinone (R01253, EC 1.5.5.2). Catalysed by RHH-type transcriptional regulator, proline utilization regulon repressor / proline dehydrogenase / delta 1-pyrroline-5-carboxylate dehydrogenase: YYY_03170.
Step 2: (S)-1-Pyrroline-5-carboxylate <=> L-Glutamate 5-semialdehyde. L-Glutamate 5-semialdehyde <=> (S)-1-Pyrroline-5-carboxylate + H2O (R03314). Non-enzymatic.
Step 3: L-Glutamate 5-semialdehyde <=> L-Glutamate. L-Glutamate 5-semialdehyde + NADP+ + H2O <=> L-Glutamate + NADPH + H+ (R13148, EC 1.2.1.88). Catalysed by RHH-type transcriptional regulator, proline utilization regulon repressor / proline dehydrogenase / delta 1-pyrroline-5-carboxylate dehydrogenase: YYY_03170.

Reductive pentose phosphate cycle (Calvin cycle) (module M00165, partly present):
Step 1: CO2 + D-Ribulose 1,5-bisphosphate <=> 3-Phospho-D-glycerate. Reaction R00024. No gene is listed for this step.
Step 2: 3-Phospho-D-glycerate <=> 3-Phospho-D-glyceroyl phosphate. ATP + 3-Phospho-D-glycerate <=> ADP + 3-Phospho-D-glyceroyl phosphate (R01512, EC 2.7.2.3). Catalysed by phosphoglycerate kinase: YYY_06190.
Step 3: 3-Phospho-D-glyceroyl phosphate <=> D-Glyceraldehyde 3-phosphate. D-Glyceraldehyde 3-phosphate + Orthophosphate + NAD+ <=> 3-Phospho-D-glyceroyl phosphate + NADH + H+ (R01061, EC 1.2.1.12). Catalysed by glyceraldehyde 3-phosphate dehydrogenase (phosphorylating): gapA (YYY_06330).
Step 4: D-Glyceraldehyde 3-phosphate <=> Glycerone phosphate (R01015, EC 5.3.1.1). Catalysed by triosephosphate isomerase (TIM): YYY_02970.
Step 5: D-Glyceraldehyde 3-phosphate + Glycerone phosphate <=> D-Fructose 1,6-bisphosphate. D-Fructose 1,6-bisphosphate <=> Glycerone phosphate + D-Glyceraldehyde 3-phosphate (R01068, EC 4.1.2.13). Catalysed by fructose-bisphosphate aldolase, class I: YYY_05890.
Step 6: D-Fructose 1,6-bisphosphate <=> D-Fructose 6-phosphate. D-Fructose 1,6-bisphosphate + H2O <=> D-Fructose 6-phosphate + Orthophosphate (R00762, EC 3.1.3.11). Catalysed by fructose-1,6-bisphosphatase II: glpX (YYY_01075).
Step 7: D-Fructose 6-phosphate + D-Glyceraldehyde 3-phosphate <=> D-Erythrose 4-phosphate + D-Xylulose 5-phosphate. Reaction R01067 (YYY_01290, YYY_01635), as in step 1 of module M00007.
